One subsystem of Staphylococcus_aureus_subsp._aureus_JH1_SEED_model (yw595/SEED), a genome-scale metabolic model of Staphylococcus aureus subsp. aureus JH1: 8 reactions and 10 genes.

- Chorismate <=> Isochorismate in the cytosol. Chorismate hydroxymutase (EC 5.4.4.2), encoded by (peg.1639) or (peg.1640).
- 2-Oxoglutarate + H+ + Isochorismate => CO2 + 2-Succinyl-5-enolpyruvyl-6-hydroxy-3-cyclohexene-1-carboxylate in the cytosol. 2-succinyl-5-enolpyruvyl-6-hydroxy-3-cyclohexene-1-carboxylate (EC 2.2.1.9), encoded by peg.1638.
- 2-Succinyl-5-enolpyruvyl-6-hydroxy-3-cyclohexene-1-carboxylate => Pyruvate + SHCHC in the cytosol. 2-succinyl-6-hydroxy-2,4-cyclohexadiene-1-carboxylate synthase (EC 4.2.99.20), encoded by peg.1637.
- SHCHC => H2O + Succinylbenzoate in the cytosol. O-succinylbenzoate-CoA synthase (EC 4.2.1.-), encoded by peg.151.
- ATP + CoA + H+ + Succinylbenzoate => PPi + AMP + Succinylbenzoyl-CoA in the cytosol. O-Succinylbenzoate:CoA ligase (AMP-forming) (EC 6.2.1.26), encoded by peg.152.
- H+ + Succinylbenzoyl-CoA => H2O + 1,4-Dihydroxy-2-naphthoyl-CoA in the cytosol. rxn05024 (EC 4.1.3.36), encoded by peg.1629.
- 1-4-Dihydroxy-2-naphthoate + Phytyl diphosphate => CO2 + PPi + H+ + Demethylphylloquinone in the cytosol. rxn04673 (EC 2.5.1.-), encoded by peg.1641.
- S-Adenosyl-L-methionine + Demethylphylloquinone => S-Adenosyl-homocysteine + H+ + Vitamin K1 in the cytosol. rxn04674 (EC 2.1.1.-), encoded by (peg.1431) or (peg.1957).

Subsystem: Menaquinone and Phylloquinone Biosynthesis